Pinene, camphor and geraniol degradation - Mycobacterium avium subsp. paratuberculosis E1
KEGG pathway mavi00907
Organism: Mycobacterium avium subsp. paratuberculosis E1 (Prokaryotes > Bacteria > Actinomycetota > Mycobacterium)
The steps and any description are KEGG's general ones. This genome's genes are matched to them by orthology.
Class: Metabolism > Metabolism of terpenoids and polyketides

Reactions:
- 3-Hydroxy-3-(4-methylpent-3-en-1-yl)glutaryl-CoA => 7-Methyl-3-oxo-6-octenoyl-CoA. 3-Hydroxy-3-(4-methylpent-3-en-1-yl)glutaryl-CoA <=> 7-Methyl-3-oxo-6-octenoyl-CoA + Acetate (R08090, EC 4.1.3.4). Catalysed by hydroxymethylglutaryl-CoA lyase: RC58_02905.
- 7-Methyl-3-oxo-6-octenoyl-CoA => 5-Methylhex-4-enoyl-CoA. 7-Methyl-3-oxo-6-octenoyl-CoA + CoA <=> 5-Methylhex-4-enoyl-CoA + Acetyl-CoA (R08091, EC 2.3.1.16). Catalysed by acetyl-CoA acyltransferase: RC58_02145, RC58_04475, RC58_05815, RC58_15555, RC58_16595, RC58_16650.
- (2E)-5-Methylhexa-2,4-dienoyl-CoA => 3-Hydroxy-5-methylhex-4-enoyl-CoA. (2E)-5-Methylhexa-2,4-dienoyl-CoA + H2O <=> 3-Hydroxy-5-methylhex-4-enoyl-CoA (R08093, EC 4.2.1.17). Catalysed by enoyl-CoA hydratase: RC58_03465, RC58_07540, RC58_13175, RC58_14070; 3-hydroxyacyl-CoA dehydrogenase / enoyl-CoA hydratase / 3-hydroxybutyryl-CoA epimerase: RC58_10550, RC58_15215.
- 3-Hydroxy-5-methylhex-4-enoyl-CoA => 5-Methyl-3-oxo-4-hexenoyl-CoA. 3-Hydroxy-5-methylhex-4-enoyl-CoA + NAD+ <=> 5-Methyl-3-oxo-4-hexenoyl-CoA + NADH + H+ (R08094, EC 1.1.1.35). Catalysed by 3-hydroxyacyl-CoA dehydrogenase / enoyl-CoA hydratase / 3-hydroxybutyryl-CoA epimerase: RC58_10550, RC58_15215.
- 5-Methyl-3-oxo-4-hexenoyl-CoA => 3-Methylcrotonyl-CoA. 5-Methyl-3-oxo-4-hexenoyl-CoA + CoA <=> 3-Methylcrotonyl-CoA + Acetyl-CoA (R08095, EC 2.3.1.16). Catalysed by acetyl-CoA acyltransferase: RC58_02145, RC58_04475, RC58_05815, RC58_15555, RC58_16595, RC58_16650.
- cis-2-Methyl-5-isopropylhexa-2,5-dienoyl-CoA => 3-Hydroxy-2,6-dimethyl-5-methylene-heptanoyl-CoA. cis-2-Methyl-5-isopropylhexa-2,5-dienoyl-CoA + H2O <=> 3-Hydroxy-2,6-dimethyl-5-methylene-heptanoyl-CoA (R06411, EC 4.2.1.17). Catalysed by enoyl-CoA hydratase: RC58_03465, RC58_07540, RC58_13175, RC58_14070; 3-hydroxyacyl-CoA dehydrogenase / enoyl-CoA hydratase / 3-hydroxybutyryl-CoA epimerase: RC58_10550, RC58_15215.
- trans-2-Methyl-5-isopropylhexa-2,5-dienoyl-CoA => 3-Hydroxy-2,6-dimethyl-5-methylene-heptanoyl-CoA. trans-2-Methyl-5-isopropylhexa-2,5-dienoyl-CoA + H2O <=> 3-Hydroxy-2,6-dimethyl-5-methylene-heptanoyl-CoA (R06412, EC 4.2.1.17). Catalysed by enoyl-CoA hydratase: RC58_03465, RC58_07540, RC58_13175, RC58_14070; 3-hydroxyacyl-CoA dehydrogenase / enoyl-CoA hydratase / 3-hydroxybutyryl-CoA epimerase: RC58_10550, RC58_15215.
- Links (R)-(+)-Citronellal and Citronellate. (R)-(+)-Citronellal + NAD+ + H2O <=> Citronellate + NADH + H+ (R08087, EC 1.2.1.-). Catalysed by citronellol/citronellal dehydrogenase: RC58_02210, RC58_03275.
- Links (S)-(-)-Citronellal and Citronellate. (S)-(-)-Citronellal + NAD+ + H2O <=> Citronellate + NADH + H+ (R08096, EC 1.2.1.-). Catalysed by citronellol/citronellal dehydrogenase: RC58_02210, RC58_03275.
- Links beta-Citronellol and (R)-(+)-Citronellal. beta-Citronellol + NAD+ <=> (R)-(+)-Citronellal + NADH + H+ (R10125, EC 1.1.1.-). Catalysed by citronellol/citronellal dehydrogenase: RC58_02210, RC58_03275.
- Links (-)-Citronellol and (S)-(-)-Citronellal. (-)-Citronellol + NAD+ <=> (S)-(-)-Citronellal + NADH + H+ (R10126, EC 1.1.1.-). Catalysed by citronellol/citronellal dehydrogenase: RC58_02210, RC58_03275.
